iMM1415 (ImNotaGit/MTA): Starch and Sucrose Metabolism
Organism: Mus musculus
21 reactions and 25 genes.

1. Alpha-amylase, extracellular (strch1 -> strch2)
   8 H2O + Starch, structure 1 (1,6-{7[1,4-Glc], 4[1,4-Glc]}) → 8 D-Glucose + Starch, structure 2 (1,6-{2[1,4-Glc], [1,4-Glc]})  (extracellular space)
   Genes: Slc3a2 or 280 or Amy2a4 or Amy2a4 or Amy2a4 or (Slc3a1 and Slc7a9) or Amy2a4 or Amy1

2. Oligo-1,6-glucosidase (strch2 ->strch3), extracellular
   H2O + Starch, structure 2 (1,6-{2[1,4-Glc], [1,4-Glc]}) → D-Glucose + Maltose C12H22O11  (extracellular space)
   Genes: Sis

3. Alpha-glucosidase, extracellular, EC 3.2.1.20
   H2O + Maltose C12H22O11 → 2 D-Glucose  (extracellular space)
   Genes: Mgam

4. Alpha-amylase, extracellular (glygn2 -> glygn4)
   Glycogen, structure 2 (glycogenin-1,6-{7[1,4-Glc], 4[1,4-Glc]}) + 8 H2O → 8 D-Glucose + Glycogen, structure 4 (glycogenin-1,6-{2[1,4-Glc], [1,4-Glc]})  (extracellular space)
   Genes: Slc3a2 or 280 or Amy2a4 or Amy2a4 or Amy2a4 or (Slc3a1 and Slc7a9) or Amy2a4 or Amy1

5. Oligo-1,6-glucosidase (glygn4 -> glygn5), extracellular
   Glycogen, structure 4 (glycogenin-1,6-{2[1,4-Glc], [1,4-Glc]}) + H2O → D-Glucose + Glycogen, structure 5 (glycogenin-2[1,4-Glc])  (extracellular space)
   Genes: Sis

6. Glucoamylase, extracellular (glygn5 -> malt)
   Glycogen, structure 5 (glycogenin-2[1,4-Glc]) + H2O → Tyr-194 of apo-glycogenin protein (primer for glycogen synthesis) + Maltose C12H22O11  (extracellular space)
   Genes: Mgam

7. Maltodextrin glucosidase (maltotriose), EC 3.2.1.20
   H2O + Maltotriose C18H32O16 → D-Glucose + Maltose C12H22O11  (cytosol)
   Genes: Ganc

8. Alpha glucosidase, EC 3.2.1.20
   H2O + Maltose C12H22O11 → 2 D-Glucose  (cytosol)
   Genes: Ganc

9. Maltodextrin glucosidase (maltotriose), extracellular, EC 3.2.1.20
   H2O + Maltotriose C18H32O16 → D-Glucose + Maltose C12H22O11  (extracellular space)
   Genes: Mgam

10. Maltodextrin glucosidase (maltotriose), lysosome, EC 3.2.1.20
   H2O + Maltotriose C18H32O16 → D-Glucose + Maltose C12H22O11  (lysosome)
   Genes: Gaa

11. Alpha-glucosidase, lysosomal, EC 3.2.1.20
   H2O + Maltose C12H22O11 → 2 D-Glucose  (lysosome)
   Genes: Gaa

12. Alpha,alpha-trehalase, EC 3.2.1.28
   H2O + Trehalose → 2 D-Glucose  (cytosol)
   Genes: Pgghg

13. Alpha,alpha-trehalase, EC 3.2.1.28
   H2O + Trehalose → 2 D-Glucose  (extracellular space)
   Genes: Treh

14. UDPglucose 6-dehydrogenase, EC 1.1.1.22
   H2O + 2 Nicotinamide adenine dinucleotide + UDPglucose → 3 H+ + 2 Nicotinamide adenine dinucleotide - reduced + UDP-D-glucuronate  (cytosol)
   Genes: Ugdh

15. UDP-glucose glucophosphohydrolase, EC 3.6.1.45, 3.6.1.8, 3.6.1.9
   H2O + UDPglucose → D-Glucose 1-phosphate + 2 H+ + UMP C9H11N2O9P  (cytosol)
   Genes: Enpp1 or Enpp3 or Enpp2

16. Glycogenin self-glucosylation
   Tyr-194 of apo-glycogenin protein (primer for glycogen synthesis) + 8 UDPglucose → Primed glycogenin (glycogenin-8[1,4-Glc]) + 8 H+ + 8 UDP C9H11N2O12P2  (cytosol)
   Genes: (8908 and Gys2) or (Gys2 and Gyg1) or (Gys1 and Gyg1) or (8908 and Gys1)

17. Glycogen synthase (ggn -> glygn1)
   Primed glycogenin (glycogenin-8[1,4-Glc]) + 3 UDPglucose → Glycogen, structure 1 (glycogenin-11[1,4-Glc]) + 3 H+ + 3 UDP C9H11N2O12P2  (cytosol)
   Genes: (8908 and Gys1) or (Gys2 and Gyg1) or (Gys1 and Gyg1) or (8908 and Gys2)

18. 1,4-alpha-glucan branching enzyme (glygn1 -> glygn2)
   Glycogen, structure 1 (glycogenin-11[1,4-Glc]) → Glycogen, structure 2 (glycogenin-1,6-{7[1,4-Glc], 4[1,4-Glc]})  (cytosol)
   Genes: Gbe1

19. Glycogen phosphorylase (glygn2 -> dxtrn)
   Glycogen, structure 2 (glycogenin-1,6-{7[1,4-Glc], 4[1,4-Glc]}) + 3 Phosphate → Phosphorylase-limit dextrin (glycogenin-1,6{4[1,4-Glc], 4[1,4-Glc]}) + 3 D-Glucose 1-phosphate  (cytosol)
   Genes: Pygb or Pygm or Pygl

20. Glycogen debranching enzyme
   Phosphorylase-limit dextrin (glycogenin-1,6{4[1,4-Glc], 4[1,4-Glc]}) + H2O → D-Glucose + Glycogen, structure 3 (glycogenin-7[1,4-Glc])  (cytosol)
   Genes: Agl or Agl or Agl or Agl or Agl or Agl

21. Glycogen phosphorylase (amyls -> glc-D)
   Glycogen, structure 3 (glycogenin-7[1,4-Glc]) + 7 H2O → Tyr-194 of apo-glycogenin protein (primer for glycogen synthesis) + 7 D-Glucose  (cytosol)
   Genes: Pygb or Pygl or Pygm

Genes: Slc3a2, 280, Amy2a4, Slc3a1, Slc7a9, Amy1, Mgam, 8908, Gys2, Gyg1, Gys1, Gbe1, Agl, Pygb, Pygm, Pygl, Ganc, Gaa, Sis, Pgghg, Treh, Ugdh, Enpp1, Enpp3, Enpp2